AGORA2 Escherichia coli KTE209: Purine synthesis
Organism: Escherichia coli KTE209
13 reactions and 14 genes.

1. adenylsuccinate lyase (ADSL1r), EC 4.3.2.2
   N6-(1,2-Dicarboxyethyl)-AMP <-> AMP + Fumarate  (cytosol)
   Genes: (A15S_RS05330 or WP_000423742.1) or (A15S_RS05330 or WP_000423742.1)

2. adenylosuccinate lyase (ADSL2r), EC 4.3.2.2
   (S)-2-[5-Amino-1-(5-phospho-D-ribosyl)imidazole-4-carboxamido]succinate <-> 5-Amino-1-(5-Phospho-D-ribosyl)imidazole-4-carboxamide + Fumarate  (cytosol)
   Genes: (A15S_RS05330 or WP_000423742.1) or (WP_000423742.1 or A15S_RS05330)

3. Phosphoribosylaminoimidazolecarboxamide Formyltransferase (AICART), EC 2.1.2.3
   10-Formyltetrahydrofolate + 5-Amino-1-(5-Phospho-D-ribosyl)imidazole-4-carboxamide <-> 5-Formamido-1-(5-phospho-D-ribosyl)imidazole-4-carboxamide + 5,6,7,8-Tetrahydrofolate  (cytosol)
   Genes: 1181755.3.2199_12.peg

4. IMP Cyclohydrolase (IMPC), EC 2.1.2.3, 3.5.4.10
   H2O + IMP <-> 5-Formamido-1-(5-phospho-D-ribosyl)imidazole-4-carboxamide  (cytosol)
   Genes: 1181755.3.2199_12.peg

5. Glutamine Phosphoribosyldiphosphate Amidotransferase (GLUPRT), EC 2.4.2.14
   L-glutamine + H2O + 5-Phospho-alpha-D-ribose 1-diphosphate -> L-glutamate + Diphosphate + 5-Phospho-beta-D-ribosylamine  (cytosol)
   Genes: 1181755.3.321.peg

6. phosphoribosylglycinamide synthetase (PRAGS), EC 6.3.4.13
   ATP + Glycine + 5-Phospho-beta-D-ribosylamine -> ADP + N1-(5-Phospho-D-ribosyl)glycinamide + H+ + phosphate  (cytosol)
   Genes: 1181755.3.2198.peg

7. phosphoribosylglycinamide formyltransferase, irreversible (GARFTi), EC 2.1.2.2
   10-Formyltetrahydrofolate + N1-(5-Phospho-D-ribosyl)glycinamide -> N2-Formyl-N1-(5-phospho-D-ribosyl)glycinamide + H+ + 5,6,7,8-Tetrahydrofolate  (cytosol)
   Genes: 1181755.3.475_3.peg

8. Phosphoribosylformylglycinamidine Synthase (PRFGS), EC 6.3.5.3
   ATP + N2-Formyl-N1-(5-phospho-D-ribosyl)glycinamide + L-glutamine + H2O -> ADP + 2-(Formamido)-N1-(5-phospho-D-ribosyl)acetamidine + L-glutamate + H+ + phosphate  (cytosol)
   Genes: 1181755.3.579_5_6.peg or 1181755.3.579_5_6.peg

9. phosphoribosylaminoimidazole synthase (PRAIS), EC 6.3.3.1
   ATP + 2-(Formamido)-N1-(5-phospho-D-ribosyl)acetamidine -> ADP + 5-amino-1-(5-phospho-D-ribosyl)imidazole + 2 H+ + phosphate  (cytosol)
   Genes: 1181755.3.474_8.peg

10. Phosphoribosylaminoimidazole carboxylase (AIRC4), EC 4.1.1.21
   5-amino-1-(5-phospho-D-ribosyl)imidazole + ATP + Bicarbonate -> 5-amino-1-(5-phospho-D-ribosyl)imidazole-4-carboxylate + ADP + H+ + phosphate  (cytosol)
   Genes: 1181755.3.3253_9.peg or 1181755.3.3254_22.peg

11. phosphoribosylaminoimidazolesuccinocarboxamide synthase (PRASCSi), EC 6.3.2.6
   5-amino-1-(5-phospho-D-ribosyl)imidazole-4-carboxylate + L-aspartate + ATP -> (S)-2-[5-Amino-1-(5-phospho-D-ribosyl)imidazole-4-carboxamido]succinate + ADP + H+ + phosphate  (cytosol)
   Genes: 1181755.3.462_10.peg

12. GAR transformylase-T (GART), EC 2.1.2.-
   ATP + Formate + N1-(5-Phospho-D-ribosyl)glycinamide -> ADP + N2-Formyl-N1-(5-phospho-D-ribosyl)glycinamide + H+ + phosphate  (cytosol)
   Genes: A15S_RS02065 or WP_000173466.1

13. Insosine Kinase (INSK), EC 2.7.1.73
   ATP + Inosine -> ADP + H+ + IMP  (cytosol)
   Genes: A15S_RS08215